# Cardiolipin Biosynthesis CL(i-12:0/i-13:0/a-25:0/i-22:0) (SMP0051492, PW052400)

Organism: Homo sapiens
Category: Disease

## Description
Cardiolipin (CL) is an important component of the inner mitochondrial membrane where it constitutes about 20% of the total lipid composition. It is essential for the optimal function of numerous enzymes that are involved in mitochondrial energy metabolism. (Wikipedia) Cardiolipin biosynthesis occurs mainly in the mitochondria, but there also exists an alternative synthesis route for CDP-diacylglycerol that takes place in the endoplasmic reticulum. This second route may supplement this pathway. All membrane-localized enzymes are coloured dark green in the image. First, dihydroxyacetone phosphate (or glycerone phosphate) from glycolysis is used by the cytosolic enzyme glycerol-3-phosphate dehydrogenase [NAD(+)] to synthesize sn-glycerol 3-phosphate. Second, the mitochondrial outer membrane enzyme glycerol-3-phosphate acyltransferase esterifies an acyl-group to the sn-1 position of sn-glycerol 3-phosphate to form 1-acyl-sn-glycerol 3-phosphate (lysophosphatidic acid or LPA). Third, the enzyme 1-acyl-sn-glycerol-3-phosphate acyltransferase converts LPA into phosphatidic acid (PA or 1,2-diacyl-sn-glycerol 3-phosphate) by esterifying an acyl-group to the sn-2 position of the glycerol backbone. PA is then transferred to the inner mitochondrial membrane to continue cardiolipin synthesis. Fourth, magnesium-dependent phosphatidate cytidylyltransferase catalyzes the conversion of PA into CDP-diacylglycerol. Fifth, CDP-diacylglycerol--glycerol-3-phosphate 3-phosphatidyltransferase synthesizes phosphatidylglycerophosphate (PGP). Sixth, phosphatidylglycerophosphatase and protein-tyrosine phosphatase dephosphorylates PGP to form phosphatidylglycerol (PG). Last, cardiolipin synthase catalyzes the synthesis of cardiolipin by transferring a phosphatidyl group from a second CDP-diacylglycerol to PG. It requires a divalent metal cation cofactor. Newly synthesized cardiolipins undergo remodeling, a process carried out by the enzyme tafazzin. A mutated tafazzin gene disrupts this post-synthetic remodeling and causes Barth syndrome (BTHS), an X-linked human disease (PMID: 16973164). BTHS patients seem to lack acyl specificity and consequently, many potential cardiolipin species can exist (PMID: 16226238).

## Reactions and transport
1. NADH + Dihydroxyacetone phosphate + Hydrogen Ion => NAD + Glycerol 3-phosphate; catalyst: Glycerol-3-phosphate dehydrogenase [NAD(+)], cytoplasmic (GPD1)
2. Isododecanoyl-CoA + Glycerol 3-phosphate => Coenzyme A + LPA(i-12:0/0:0); catalyst: Glycerol-3-phosphate acyltransferase 1, mitochondrial (GPAM)
3. LPA(i-12:0/0:0) + Isotridecanoyl-CoA => PA(i-12:0/i-13:0) + Coenzyme A; catalyst: 1-acyl-sn-glycerol-3-phosphate acyltransferase epsilon (AGPAT5)
4. PA(i-12:0/i-13:0) + Cytidine triphosphate => Pyrophosphate + CDP-DG(i-12:0/i-13:0); catalyst: Phosphatidate cytidylyltransferase 2 (CDS2); EC 2.7.7.41
5. CDP-DG(i-12:0/i-13:0) + Glycerol 3-phosphate => Cytidine monophosphate + PGP(i-12:0/i-13:0); catalyst: CDP-diacylglycerol--glycerol-3-phosphate 3-phosphatidyltransferase, mitochondrial (PGS1); EC 2.7.8.5
6. Water + PGP(i-12:0/i-13:0) => PG(i-12:0/i-13:0) + Phosphate; catalyst: Phosphatidylglycerophosphatase and protein-tyrosine phosphatase 1 (PTPMT1)
7. PG(i-12:0/i-13:0) + CDP-DG(a-25:0/i-22:0) => Cytidine monophosphate + CL(i-12:0/i-13:0/a-25:0/i-22:0); catalyst: Cardiolipin synthase (CRLS1)

## Linked pathways
Glycolysis via Dihydroxyacetone phosphate

## Proteins
Phosphatidate cytidylyltransferase 2 (CDS2, O95674); Cardiolipin synthase (CRLS1, Q9UJA2); CDP-diacylglycerol--glycerol-3-phosphate 3-phosphatidyltransferase, mitochondrial (PGS1, Q32NB8); Glycerol-3-phosphate acyltransferase 1, mitochondrial (GPAM, Q9HCL2); Glycerol-3-phosphate dehydrogenase [NAD(+)], cytoplasmic (GPD1, P21695); Phosphatidylglycerophosphatase and protein-tyrosine phosphatase 1 (PTPMT1, Q8WUK0); 1-acyl-sn-glycerol-3-phosphate acyltransferase epsilon (AGPAT5, Q9NUQ2)

## Metabolites
CDP-DG(a-25:0/i-22:0); CDP-DG(i-12:0/i-13:0); CL(i-12:0/i-13:0/a-25:0/i-22:0); Coenzyme A; Cytidine monophosphate; Cytidine triphosphate; Dihydroxyacetone phosphate; Glycerol 3-phosphate; Hydrogen Ion; Isododecanoyl-CoA; Isotridecanoyl-CoA; LPA(i-12:0/0:0); NAD; NADH; PA(i-12:0/i-13:0); PG(i-12:0/i-13:0); PGP(i-12:0/i-13:0); Phosphate; Pyrophosphate; Water

## References
PMID 16678169, PMID 21173190, PMID 22409430, PMID 18238778, PMID 16460752, PMID 24549054, PMID 7772607, PMID 14702039, PMID 17974005